One subsystem of lane121s003960_shovill (franciscozorrilla/soil_auxo), a genome-scale metabolic model of an organism or community that the file does not name: 7 reactions and 5 genes.
The model file names no subsystems; reactions are grouped by the subsystem or pathway that their identifiers have in BiGG, VMH, KEGG or MetaCyc, so a group may be only a fragment of its pathway.

reaction | equation | compartment | EC | gene rule | PMID
Adenylate kinase (Inorganic triphosphate) | AMP + Inorganic triphosphate <-> ADP + Diphosphate | cytosol | 2.7.4.3 | contig00012_117 | -
ATP pyridoxal 5'-phosphotransferase | ATP + Pyridoxamine -> ADP + Pyridoxamine 5'-phosphate + H+ | cytosol | - | - | -
CMP deaminase | CMP + H2O + H+ -> Ammonium + UMP | cytosol | 3.5.4.12 | contig00002_148 | -
CTP synthase  NH3 | ATP + Ammonium + UTP -> ADP + CTP + 2 H+ + Phosphate | cytosol | 6.3.4.2 | contig00016_24 | -
5-Methylcytosine aminohydrolase | 5-Methylcytosine + H2O + H+ -> Ammonium + Thymine | cytosol | 3.5.4.1 | contig00049_20 | -
Nicotinamide adenine dinucleotide phosphate cyclase | NADP+ -> 3',5'-cyclic adenosine monophosphate-2'-phosphate + NMN | cytosol | - | contig00025_62 | -
3',5'-cyclic adenylate-2'-phosphate 2'-phosphatase | 3',5'-cyclic adenosine monophosphate-2'-phosphate + H2O -> CAMP + H+ + Phosphate | cytosol | - | - | -

Genes: contig00012_117, contig00002_148, contig00016_24, contig00049_20, contig00025_62

Subsystem: Nucleotide Metabolism